One subsystem of Pseudomonas_aeruginosa_W91453_SEED_model (liaochen1988/Source_code_for_Pseudomonas_Metabolomics_Paper), a genome-scale metabolic model of Pseudomonas aeruginosa: 3 reactions and 5 genes.
The model file names no subsystems; reactions are grouped by the subsystem or pathway that their identifiers have in BiGG, VMH, KEGG or MetaCyc, so a group may be only a fragment of its pathway.

1. 4-hydroxy-5-phenyltetrahydro-1,3-oxazin-2-one:NAD+ oxidoreductase, EC 1.1.1.1
   NAD + 4-Hydroxy-5-phenyltetrahydro-1,3-oxazin-2-one <=> NADH + H+ + 5-Phenyl-1,3-oxazinane-2,4-dione  (cytosol_0)
   Genes: fig|287.6639.peg.3684 or fig|287.6639.peg.6391 or fig|287.6639.peg.4564 or fig|287.6639.peg.3324 or fig|287.6639.peg.6672

2. alcophosphamide:NAD+ oxidoreductase, EC 1.1.1.1
   NADH + H+ + Aldophosphamide <=> NAD + Alcophosphamide  (cytosol_0)
   Genes: fig|287.6639.peg.3684 or fig|287.6639.peg.6672 or fig|287.6639.peg.3324 or fig|287.6639.peg.6391 or fig|287.6639.peg.4564

3. 2-phenyl-1,3-propanediol monocarbamate:NAD+ oxidoreductase, EC 1.1.1.1
   NAD + 2-Phenyl-1,3-propanediol monocarbamate <=> NADH + H+ + 3-Carbamoyl-2-phenylpropionaldehyde  (cytosol_0)
   Genes: fig|287.6639.peg.3684 or fig|287.6639.peg.4564 or fig|287.6639.peg.6391 or fig|287.6639.peg.3324 or fig|287.6639.peg.6672

Subsystem: Drug metabolism - cytochrome P450